Peptidoglycan biosynthesis in Pseudomonas aeruginosa
Subsystem of Pseudomonas_aeruginosa_BLD16_1_SEED_model (liaochen1988/Source_code_for_Pseudomonas_Metabolomics_Paper), a genome-scale metabolic model of Pseudomonas aeruginosa. It holds 7 reactions and 5 genes.
The model file names no subsystems; reactions are grouped by the subsystem or pathway that their identifiers have in BiGG, VMH, KEGG or MetaCyc, so a group may be only a fragment of its pathway.

- ATP + L-Lysine + UDP-N-acetylmuramoyl-L-alanyl-D-glutamate <-> ADP + Phosphate + H+ + UDP-N-acetylmuramoyl-L-alanyl-D-glutamyl-L-lysine in the cytosol_0. UDP N acetylmuramoyl L alanyl D glutamate L lysine gamma ligase ADP forming (EC 6.3.2.7), encoded by fig|287.6642.peg.6227.
- H2O + Bactoprenyl diphosphate -> Phosphate + 2 H+ + Undecaprenylphosphate in the cytosol_0. Undecaprenyl-diphosphate phosphohydrolase (EC 3.6.1.27), encoded by fig|287.6642.peg.3657.
- Undecaprenylphosphate + UDPMurAc(oyl-L-Ala-D-gamma-Glu-L-Lys-D-Ala-D-Ala) <-> UMP + MurAc(oyl-L-Ala-D-gamma-Glu-L-Lys-D-Ala-D-Ala)-diphospho- undecaprenol in the cytosol_0. UDPMurAcoyl L Ala D gamma Glu L Lys D Ala D Ala undecaprenyl phosphate phospho N acetylmuramoyl pentapeptide transferase (EC 2.7.8.13), encoded by fig|287.6642.peg.5289.
- Undecaprenylphosphate + UDP-N-acetylmuramoyl-L-alanyl-D-glutamyl-6-carboxy-L-lysyl-D-alanyl- D-alanine <-> UMP + Undecaprenyl-diphospho-N-acetylmuramoyl-L-alanyl-D-glutamyl-meso-2-6-diaminopimeloyl-D-alanyl-D-alanine in the cytosol_0. UDP N acetylmuramoyl L alanyl gamma D glutamyl meso 2 6 diaminopimeloyl D alanyl D alanine undecaprenyl phosphate phospho N acetylmuramoyl pentapeptide transferase (EC 2.7.8.13), encoded by fig|287.6642.peg.5289.
- UDP-N-acetylglucosamine + Undecaprenyl-diphospho-N-acetylmuramoyl-L-alanyl-D-glutamyl-meso-2-6-diaminopimeloyl-D-alanyl-D-alanine <-> UDP + Undecaprenyl-diphospho-N-acetylmuramoyl--N-acetylglucosamine-L-ala-D-glu-meso-2-6-diaminopimeloyl-D-ala-D-ala in the cytosol_0. UDP N acetyl D glucosamine undecaprenyl diphospho N acetylmuramoyl L alanyl gamma D glutamyl meso 2 6 diaminopimeloyl D alanyl D alanine 4 beta N acetylglucosaminlytransferase (EC 2.4.1.227), encoded by fig|287.6642.peg.5286.
- UDP-N-acetylglucosamine + MurAc(oyl-L-Ala-D-gamma-Glu-L-Lys-D-Ala-D-Ala)-diphospho- undecaprenol <-> UDP + Undecaprenyl-diphospho-N-acetylmuramoyl-(N-acetylglucosamine)-L-alanyl-gamma-D-glutamyl-L-lysyl-D-alanyl-D-alanine in the cytosol_0. UDP N acetyl D glucosamine N acetyl alpha D muramyloyl L Ala gamma D Glu L Lys D Ala D Ala diphosphoundecaprenol 4 beta N acetylglucosaminlytransferase (EC 2.4.1.227), encoded by fig|287.6642.peg.5286.
- ATP + NH3 + Undecaprenyl-diphospho-N-acetylmuramoyl-(N-acetylglucosamine)-L-alanyl-gamma-D-glutamyl-L-lysyl-D-alanyl-D-alanine -> ADP + Phosphate + H+ + Undecaprenyl-diphospho-N-acetylmuramoyl-(N-acetylglucosamine)-L-alanyl-D-isoglutaminyl-L-lysyl-D-alanyl-D-alanine in the cytosol_0. Undecaprenyl diphospho N acetylmuramoyl N acetylglucosamine L alanyl gamma D glutamyl L lysyl D alanyl D alanine ammonia ligase ADP forming (EC 6.3.5.-), encoded by fig|287.6642.peg.6058.

Genes: fig|287.6642.peg.5286, fig|287.6642.peg.5289, fig|287.6642.peg.6227, fig|287.6642.peg.6058, fig|287.6642.peg.3657